Phosphatidylethanolamine Biosynthesis PE(PGJ2/22:0) (SMP0127675, PW129294)

Organism: Homo sapiens
Category: Metabolite Pathway / Metabolic

Reactions among these elements
1. Ethanolamine + Adenosine triphosphate => O-Phosphoethanolamine + Adenosine diphosphate + Hydrogen Ion; enzyme: Choline/ethanolamine kinase (CHKA)
2. Cytidine triphosphate + O-Phosphoethanolamine => Pyrophosphate + CDP-ethanolamine; enzyme: Ethanolamine-phosphate cytidylyltransferase (PCYT2)

Proteins
Choline/ethanolamine kinase (CHKB, Q9Y259); Ethanolamine-phosphate cytidylyltransferase (PCYT2, Q99447); PhosphatidylSerine SYnthase; Choline/EthanolaminePhosphoTransferase

Genes in the diagram
CHKA, PTDSS1, PISD, CEPT1

Metabolites
Adenosine diphosphate; Adenosine triphosphate; Carbon dioxide; CDP-ethanolamine; Choline; Cytidine monophosphate; Cytidine triphosphate; Ethanolamine; Hydrogen Ion; L-Serine; O-Phosphoethanolamine; Phosphatidylcholine; Pyrophosphate

Summary
Phosphatidylethanolamines (PE) are a class of phospholipids that incorporate a phosphoric acid headgroup into a diacylglycerol backbone. They are the second most abundant phospholipid in eukaryotic cell membranes, and contrary to phosphatidylcholine, it is concentrated with phosphatidylserine in the cell membrane's inner leaflet. In Homo sapiens, there exist two phosphatidylethanolamine biosynthesis pathways. In the visualization, all enzymes that are dark green in colour are membrane-localized. The first pathway synthesizes phosphatidylethanolamine from ethanolamine via the Kennedy pathway. First, the cytosol-localized enzyme choline/ethanolamine kinase catalyzes the conversion of choline into phosphocholine. Second, choline-phosphate cytidylyltransferase, localized to the endoplasmic reticulum membrane, catalyzes the conversion of phosphocholine to CDP-choline. Last, choline/ethanolaminephosphotransferase catalyzes phosphatidylcholine biosynthesis from CDP-choline. It requires either magnesium or manganese ions as cofactors. Phosphatidylethanolamine is also synthesized from phosphatidylserine at the mitochondrial inner membrane by phosphatidylserine decarboxylase. Phosphatidylserine, itself, is synthesized using a base-exchange reaction with phosphatidylcholine. This reaction is catalyzed by phosphatidylserine synthase which is located in the endoplasmic reticulum membrane.

References
PMID 22791820, PMID 10893425, PMID 19915674, PMID 1618328, PMID 16554811, PMID 15489334, PMID 9083101, PMID 14702039